Cardiolipin Biosynthesis CL(20:3(11Z,14Z,17Z)/20:5(5Z,8Z,11Z,14Z,17Z)/16:0/20:4(5Z,8Z,11Z,14Z)) (SMP0337620)

Organism: Mus musculus
Category: Metabolite Pathway / Metabolic

Summary:
Cardiolipin (CL) is an important component of the inner mitochondrial membrane where it constitutes about 20% of the total lipid composition. It is essential for the optimal function of numerous enzymes that are involved in mitochondrial energy metabolism (Wikipedia). Cardiolipin biosynthesis occurs mainly in the mitochondria, but there also exists an alternative synthesis route for CDP-diacylglycerol that takes place in the endoplasmic reticulum. This second route may supplement this pathway. All membrane-localized enzymes are coloured dark green in the image. First, dihydroxyacetone phosphate (or glycerone phosphate) from glycolysis is used by the cytosolic enzyme glycerol-3-phosphate dehydrogenase [NAD(+)] to synthesize sn-glycerol 3-phosphate. Second, the mitochondrial outer membrane enzyme glycerol-3-phosphate acyltransferase esterifies an acyl-group to the sn-1 position of sn-glycerol 3-phosphate to form 1-acyl-sn-glycerol 3-phosphate (lysophosphatidic acid or LPA). Third, the enzyme 1-acyl-sn-glycerol-3-phosphate acyltransferase converts LPA into phosphatidic acid (PA or 1,2-diacyl-sn-glycerol 3-phosphate) by esterifying an acyl-group to the sn-2 position of the glycerol backbone. PA is then transferred to the inner mitochondrial membrane to continue cardiolipin synthesis. Fourth, magnesium-dependent phosphatidate cytidylyltransferase catalyzes the conversion of PA into CDP-diacylglycerol. Fifth, CDP-diacylglycerol--glycerol-3-phosphate 3-phosphatidyltransferase synthesizes phosphatidylglycerophosphate (PGP). Sixth, phosphatidylglycerophosphatase and protein-tyrosine phosphatase dephosphorylates PGP to form phosphatidylglycerol (PG). Last, cardiolipin synthase catalyzes the synthesis of cardiolipin by transferring a phosphatidyl group from a second CDP-diacylglycerol to PG. It requires a divalent metal cation cofactor.

Proteins:
Glycerol-3-phosphate dehydrogenase [NAD(+)], cytoplasmic (Gpd1, P13707); Glycerol-3-phosphate dehydrogenase [NAD(+)], cytoplasmic (Gpd1, Q5DTS5); 1-Acyl-sn-glycerol-3-phosphate acyltransferase epsilon (Agpat5, Q9D1E8); 1-acyl-sn-glycerol-3-phosphate acyltransferase epsilon (Agpat5, Q8CGN6); Phosphatidate cytidylyltransferase 2 (Cds2, Q99L43); Phosphatidate cytidylyltransferase 2 (Cds2, Q6NSU1); CDP-diacylglycerol--glycerol-3-phosphate 3-phosphatidyltransferase, mitochondrial (Pgs1, Q8BHF7); CDP-diacylglycerol--glycerol-3-phosphate 3-phosphatidyltransferase, mitochondrial (Pgs1, Q8R4R7); Phosphatidylglycerophosphatase and protein-tyrosine phosphatase 1 (Ptpmt1, Q66GT5); Phosphatidylglycerophosphatase and protein-tyrosine phosphatase 1 (Ptpmt1, Q9D622); Glycerol-3-phosphate acyltransferase; Cardiolipin synthase

Genes in the diagram:
Gpam, Crls1

Metabolites:
CDP-DG(16:0/20:4(5Z,8Z,11Z,14Z)); Coenzyme A; Cytidine monophosphate; Cytidine triphosphate; Dihydroxyacetone phosphate; Eicosapentaenoyl-CoA; Eicosatrienoyl-CoA; Glycerol 3-phosphate; Hydrogen Ion; NAD; NADH; PG(16:0/16:0); Phosphate; Pyrophosphate; Water

Reactions among these elements:
1. Dihydroxyacetone phosphate + NADH => Glycerol 3-phosphate + NAD; enzyme: Glycerol-3-phosphate dehydrogenase [NAD(+)], cytoplasmic (Gpd1)

References:
PMID 3027100, PMID 3755721, PMID 3015943, PMID 1721057, PMID 16682971, PMID 16141072